# Ribosome biogenesis in eukaryotes - Corynebacterium diphtheriae INCA 402
KEGG pathway cdh03008
Organism: Corynebacterium diphtheriae INCA 402 (Prokaryotes > Bacteria > Actinomycetota > Corynebacterium)
The steps and any description are KEGG's general ones. This genome's genes are matched to them by orthology.
Class: Genetic Information Processing > Translation

Ribosomes are the cellular factories responsible for making proteins. In eukaryotes, ribosome biogenesis involves the production and correct assembly of four rRNAs and about 80 ribosomal proteins. It requires hundreds of factors not present in the mature particle. In the absence of these proteins, ribosome biogenesis is stalled and cell growth is terminated even under optimal growth conditions. The primary pre-rRNA transcript is assembled into the 90S pre-ribosome, which contains both 40S and 60S assembly factors. Within this complex, the pre-rRNA is cleaved. pre-60S ribosomes are subjected to several sequential processing steps in the nucleoplasm involving numerous assembly intermediates before it is exported to the cytoplasm and matured into the 60S ribosomal subunit. The pre-40S ribosome is matured to the small ribosomal subunit in the cytoplasm by cleavage.

## Genes
  rnc (CDB402_1442): ribonuclease III [K03685; EC 3.1.26.3]
  orn (CDB402_1701): oligoribonuclease [K13288; EC 3.1.-.-]
